filtered-Reactions.tbl (DriesClose/Validation-PaRMMoSaHN): PWY-8427
Organism: an organism or community that the file does not name
13 reactions and 3 genes.

- (R)-3-Hydroxybutanoyl-[acyl-carrier protein] → H2O + But-2-enoyl-[acyl-carrier protein] in the cytosol. (3R)-3-Hydroxybutanoyl-[acyl-carrier-protein] hydro-lyase (EC 4.2.1.59, 4.2.1.58, 4.2.1.60, 4.2.1.61), encoded by MAHDIM_03190 or MAHDIM_04635.
- (R)-3-Hydroxyacyl-[acyl-carrier protein] ⇌ H2O + But-2-enoyl-[acyl-carrier protein] in the cytosol. 3-hydroxyacyl-[acyl-carrier-protein] dehydratase (n-C4:0) (EC 4.2.1.59, 4.2.1.58, 4.2.1.60, 4.2.1.61), encoded by MAHDIM_03190 or MAHDIM_04635.
- D-3-Hydroxyhexanoyl-[acp] ⇌ H2O + (2E)-Hexenoyl-[acp] in the cytosol. (3R)-3-Hydroxybutanoyl-[acyl-carrier-protein] hydro-lyase (EC 4.2.1.59, 4.2.1.58, 4.2.1.60, 4.2.1.61), encoded by MAHDIM_03190 or MAHDIM_04390 or MAHDIM_04635.
- R-3-hydroxypalmitoyl-acyl-carrierprotein- ⇌ H2O + (2E)-Hexadecenoyl-[acp] in the cytosol. (3R)-3-Hydroxypalmitoyl-[acyl-carrier-protein] hydro-lyase (EC 4.2.1.59, 4.2.1.58, 4.2.1.60, 4.2.1.61), encoded by MAHDIM_03190 or MAHDIM_04390 or MAHDIM_04635.
- (R)-3-Hydroxydecanoyl-[acyl-carrier protein] ⇌ H2O + (2E)-Decenoyl-[acp] in the cytosol. (3R)-3-Hydroxybutanoyl-[acyl-carrier-protein] hydro-lyase (EC 4.2.1.59, 4.2.1.58, 4.2.1.60, 4.2.1.61), encoded by MAHDIM_03190 or MAHDIM_04390 or MAHDIM_04635.
- (R)-3-Hydroxyoctanoyl-[acyl-carrier protein] → H2O + (2E)-Octenoyl-[acp] in the cytosol. (3R)-3-Hydroxybutanoyl-[acyl-carrier-protein] hydro-lyase (EC 4.2.1.59, 4.2.1.58, 4.2.1.60, 4.2.1.61), encoded by MAHDIM_03190 or MAHDIM_04390 or MAHDIM_04635.
- HMA ⇌ H2O + (2E)-Tetradecenoyl-[acp] in the cytosol. (3R)-3-Hydroxypalmitoyl-[acyl-carrier-protein] hydro-lyase (EC 4.2.1.59, 4.2.1.58, 4.2.1.60, 4.2.1.61), encoded by MAHDIM_03190 or MAHDIM_04390 or MAHDIM_04635.
- R-3-hydroxypalmitoyl-acyl-carrierprotein- ⇌ H2O + 2-Hexadecenoyl-[acyl-carrier protein] in the cytosol. (3R)-3-Hydroxypalmitoyl-[acyl-carrier protein] hydro-lyase (EC 4.2.1.59, 4.2.1.58, 4.2.1.60, 4.2.1.61), encoded by MAHDIM_03190 or MAHDIM_04635.
- (R)-3-hydroxy-cis-dodec-5-enoyl-[acyl-carrier protein] → H2O + trans-3-cis-5-dodecenoyl-[acyl-carrier protein] in the cytosol. 3-hydroxyacyl-[acyl-carrier-protein] dehydratase (n-C12:1) (EC 4.2.1.59, 4.2.1.58, 4.2.1.60, 4.2.1.61), encoded by MAHDIM_03190 or MAHDIM_04635.
- (R)-3-hydroxy-cis-myristol-7-eoyl-[acyl-carrier protein] → H2O + trans-3-cis-7-myristoleoyl-[acyl-carrier protein] in the cytosol. 3-hydroxyacyl-[acyl-carrier-protein] dehydratase (n-C14:1) (EC 4.2.1.59, 4.2.1.58, 4.2.1.60, 4.2.1.61), encoded by MAHDIM_03190 or MAHDIM_04635.
- (R)-3-hydroxy-cis-palm-9-eoyl-[acyl-carrier protein] → H2O + trans-3-cis-9-palmitoleoyl-[acyl-carrier protein] in the cytosol. 3-hydroxyacyl-[acyl-carrier-protein] dehydratase (n-C16:1) (EC 4.2.1.59, 4.2.1.58, 4.2.1.60, 4.2.1.61), encoded by MAHDIM_03190 or MAHDIM_04635.
- R-3-Hydroxyoctadecanoyl-acyl-carrierprotein- → H2O + trans-octadec-2-enoyl-[acyl-carrier protein] in the cytosol. 3-hydroxyacyl-[acyl-carrier-protein] dehydratase (n-C18:0) (EC 4.2.1.59, 4.2.1.58, 4.2.1.60, 4.2.1.61), encoded by MAHDIM_03190 or MAHDIM_04635.
- (R)-3-hydroxy-cis-vacc-11-enoyl-[acyl-carrier protein] → H2O + trans-3-cis-11-vacceoyl-[acyl-carrier protein] in the cytosol. 3-hydroxyacyl-[acyl-carrier-protein] dehydratase (n-C18:1) (EC 4.2.1.59, 4.2.1.58, 4.2.1.60, 4.2.1.61), encoded by MAHDIM_03190 or MAHDIM_04635.

Genes: MAHDIM_03190, MAHDIM_04635, MAHDIM_04390